Cardiolipin Biosynthesis CL(i-12:0/i-12:0/a-25:0/i-13:0) (SMP0051159, PW052067)

Organism: Homo sapiens
Category: Disease

Summary
Cardiolipin (CL) is an important component of the inner mitochondrial membrane where it constitutes about 20% of the total lipid composition. It is essential for the optimal function of numerous enzymes that are involved in mitochondrial energy metabolism. (Wikipedia) Cardiolipin biosynthesis occurs mainly in the mitochondria, but there also exists an alternative synthesis route for CDP-diacylglycerol that takes place in the endoplasmic reticulum. This second route may supplement this pathway. All membrane-localized enzymes are coloured dark green in the image. First, dihydroxyacetone phosphate (or glycerone phosphate) from glycolysis is used by the cytosolic enzyme glycerol-3-phosphate dehydrogenase [NAD(+)] to synthesize sn-glycerol 3-phosphate. Second, the mitochondrial outer membrane enzyme glycerol-3-phosphate acyltransferase esterifies an acyl-group to the sn-1 position of sn-glycerol 3-phosphate to form 1-acyl-sn-glycerol 3-phosphate (lysophosphatidic acid or LPA). Third, the enzyme 1-acyl-sn-glycerol-3-phosphate acyltransferase converts LPA into phosphatidic acid (PA or 1,2-diacyl-sn-glycerol 3-phosphate) by esterifying an acyl-group to the sn-2 position of the glycerol backbone. PA is then transferred to the inner mitochondrial membrane to continue cardiolipin synthesis. Fourth, magnesium-dependent phosphatidate cytidylyltransferase catalyzes the conversion of PA into CDP-diacylglycerol. Fifth, CDP-diacylglycerol--glycerol-3-phosphate 3-phosphatidyltransferase synthesizes phosphatidylglycerophosphate (PGP). Sixth, phosphatidylglycerophosphatase and protein-tyrosine phosphatase dephosphorylates PGP to form phosphatidylglycerol (PG). Last, cardiolipin synthase catalyzes the synthesis of cardiolipin by transferring a phosphatidyl group from a second CDP-diacylglycerol to PG. It requires a divalent metal cation cofactor. Newly synthesized cardiolipins undergo remodeling, a process carried out by the enzyme tafazzin. A mutated tafazzin gene disrupts this post-synthetic remodeling and causes Barth syndrome (BTHS), an X-linked human disease (PMID: 16973164). BTHS patients seem to lack acyl specificity and consequently, many potential cardiolipin species can exist (PMID: 16226238).

Proteins
Phosphatidate cytidylyltransferase 2 (CDS2, O95674); Cardiolipin synthase (CRLS1, Q9UJA2); CDP-diacylglycerol--glycerol-3-phosphate 3-phosphatidyltransferase, mitochondrial (PGS1, Q32NB8); Glycerol-3-phosphate acyltransferase 1, mitochondrial (GPAM, Q9HCL2); Glycerol-3-phosphate dehydrogenase [NAD(+)], cytoplasmic (GPD1, P21695); Phosphatidylglycerophosphatase and protein-tyrosine phosphatase 1 (PTPMT1, Q8WUK0); 1-acyl-sn-glycerol-3-phosphate acyltransferase epsilon (AGPAT5, Q9NUQ2)

Metabolites
CDP-DG(a-25:0/i-13:0); CDP-DG(i-12:0/i-12:0); CL(i-12:0/i-12:0/a-25:0/i-13:0); Coenzyme A; Cytidine monophosphate; Cytidine triphosphate; Dihydroxyacetone phosphate; Glycerol 3-phosphate; Hydrogen Ion; Isododecanoyl-CoA; LPA(i-12:0/0:0); NAD; NADH; PA(i-12:0/i-12:0); PG(i-12:0/i-12:0); PGP(i-12:0/i-12:0); Phosphate; Pyrophosphate; Water

Reactions and transport
1. NADH + Dihydroxyacetone phosphate + Hydrogen Ion => NAD + Glycerol 3-phosphate; enzyme: Glycerol-3-phosphate dehydrogenase [NAD(+)], cytoplasmic (GPD1)
2. Isododecanoyl-CoA + Glycerol 3-phosphate => Coenzyme A + LPA(i-12:0/0:0); enzyme: Glycerol-3-phosphate acyltransferase 1, mitochondrial (GPAM)
3. LPA(i-12:0/0:0) + Isododecanoyl-CoA => Coenzyme A + PA(i-12:0/i-12:0); enzyme: 1-acyl-sn-glycerol-3-phosphate acyltransferase epsilon (AGPAT5)
4. PA(i-12:0/i-12:0) + Cytidine triphosphate => Pyrophosphate + CDP-DG(i-12:0/i-12:0); enzyme: Phosphatidate cytidylyltransferase 2 (CDS2); EC 2.7.7.41
5. CDP-DG(i-12:0/i-12:0) + Glycerol 3-phosphate => Cytidine monophosphate + PGP(i-12:0/i-12:0); enzyme: CDP-diacylglycerol--glycerol-3-phosphate 3-phosphatidyltransferase, mitochondrial (PGS1); EC 2.7.8.5
6. Water + PGP(i-12:0/i-12:0) => PG(i-12:0/i-12:0) + Phosphate; enzyme: Phosphatidylglycerophosphatase and protein-tyrosine phosphatase 1 (PTPMT1)
7. PG(i-12:0/i-12:0) + CDP-DG(a-25:0/i-13:0) => Cytidine monophosphate + CL(i-12:0/i-12:0/a-25:0/i-13:0); enzyme: Cardiolipin synthase (CRLS1)

Linked pathways
Glycolysis via Dihydroxyacetone phosphate

References
PMID 16678169, PMID 21173190, PMID 22409430, PMID 18238778, PMID 16460752, PMID 24549054, PMID 7772607, PMID 14702039, PMID 17974005